Glutathione metabolism in Enterococcus faecalis TX0630
Subsystem of AGORA2 Enterococcus faecalis TX0630, a genome-scale metabolic model of Enterococcus faecalis TX0630, version 2.01. It holds 6 reactions and 8 genes.

1. Alanyl Aminopeptidase (Cys-Gly) (AMPTASECG), EC 3.4.11.1, 3.4.11.2, 3.4.11.23, 3.4.13.-, 3.4.13.18
   L-cysteinylglycine + Water => L-cysteine + Glycine  (cytosol)
   Genes: HMPREF9511_RS12035 or HMPREF9511_RS16020
   Rhea 28786; KEGG R00899; MetaNetX MNXR95828

2. Gamma-Glutamylcysteine Synthetase (GLUCYS), EC 6.3.2.2
   ATP + L-cysteine + L-glutamate => ADP + gamma-L-Glutamyl-L-cysteine + proton + hydrogenphosphate  (cytosol)
   Genes: HMPREF9511_RS17475
   Rhea 13288; KEGG R00894; MetaNetX MNXR100074

3. Glutathione Synthetase (GTHS), EC 6.3.2.3
   ATP + gamma-L-Glutamyl-L-cysteine + Glycine => ADP + Reduced glutathione + proton + hydrogenphosphate  (cytosol)
   Genes: HMPREF9511_RS17475
   Rhea 13560; KEGG R00497; MetaNetX MNXR100450

4. glutathione:NADP+ oxidoreductase (CoA-acylating) (GLTNOR)
   Coenzyme A + Reduced glutathione + Nicotinamide adenine dinucleotide phosphate <=> CoA-glutathione + Nicotinamide adenine dinucleotide phosphate - reduced  (cytosol)
   Genes: HMPREF9511_RS09930 or WP_002380907.1

5. glutathione disulfide reductase (GTHRD), EC 1.8.1.7
   2 Reduced glutathione + Nicotinamide adenine dinucleotide phosphate <=> Oxidized glutathione + proton + Nicotinamide adenine dinucleotide phosphate - reduced  (cytosol)
   Genes: HMPREF9511_RS20025
   MetaNetX MNXR2826

6. trypanothione:hydroperoxide oxidoreductase (TPTHOR)
   N1,N8-Bis(glutathionyl)spermidine + Hydroperoxide <=> Water + ROH + Trypanothione disulfide  (cytosol)
   Genes: WP_002392855.1 or WP_002386234.1